Metabolic pathways - Paenibacillus elgii (part 2 of 4)
KEGG pathway pelg01100
Organism: Paenibacillus elgii (Prokaryotes > Bacteria > Bacilli > Paenibacillus)
Projected from a reference pathway through KEGG orthologs, so not all of it need apply to this organism.
Only part of this genome's gene assignments is listed here.

Glycogen biosynthesis, glucose-1P => glycogen/starch (module M00854, complete in this genome)
5) Amylose <=> Starch (R02110, EC 2.4.1.18). Catalysed by 1,4-alpha-glucan branching enzyme: glgB (ACJ7K1_12910).

Thiamine salvage pathway, HMP/HET => TMP (module M00899, complete in this genome)
1) 5-(2-Hydroxyethyl)-4-methylthiazole <=> 4-Methyl-5-(2-phosphooxyethyl)thiazole. ATP + 5-(2-Hydroxyethyl)-4-methylthiazole <=> ADP + 4-Methyl-5-(2-phosphooxyethyl)thiazole (R04448, EC 2.7.1.50). Catalysed by hydroxyethylthiazole kinase: thiM (ACJ7K1_31440).
2) New starting compound: 4-Amino-5-hydroxymethyl-2-methylpyrimidine <=> 4-Amino-2-methyl-5-(phosphooxymethyl)pyrimidine. ATP + 4-Amino-5-hydroxymethyl-2-methylpyrimidine <=> ADP + 4-Amino-2-methyl-5-(phosphooxymethyl)pyrimidine (R03471, EC 2.7.1.49). Catalysed by hydroxymethylpyrimidine/phosphomethylpyrimidine kinase: thiD (ACJ7K1_09215), thiD (ACJ7K1_31445).
3) 4-Amino-2-methyl-5-(phosphooxymethyl)pyrimidine <=> 4-Amino-5-hydroxymethyl-2-methylpyrimidine diphosphate. ATP + 4-Amino-2-methyl-5-(phosphooxymethyl)pyrimidine <=> ADP + 4-Amino-5-hydroxymethyl-2-methylpyrimidine diphosphate (R04509, EC 2.7.4.7). Catalysed by hydroxymethylpyrimidine/phosphomethylpyrimidine kinase: thiD.
4) 4-Amino-5-hydroxymethyl-2-methylpyrimidine diphosphate + 4-Methyl-5-(2-phosphooxyethyl)thiazole <=> Thiamin monophosphate. 4-Amino-5-hydroxymethyl-2-methylpyrimidine diphosphate + 4-Methyl-5-(2-phosphooxyethyl)thiazole <=> Diphosphate + Thiamin monophosphate (R03223, EC 2.5.1.3). Catalysed by thiamine-phosphate pyrophosphorylase: thiE (ACJ7K1_19595).

Ornithine biosynthesis, glutamate => ornithine (module M00028, complete in this genome)
1) L-Glutamate <=> N-Acetyl-L-glutamate. Reaction R00259.
2) N-Acetyl-L-glutamate <=> N-Acetyl-L-glutamate 5-phosphate. ATP + N-Acetyl-L-glutamate <=> ADP + N-Acetyl-L-glutamate 5-phosphate (R02649, EC 2.7.2.8). Catalysed by acetylglutamate kinase: argB (ACJ7K1_33545).
3) N-Acetyl-L-glutamate 5-phosphate <=> N-Acetyl-L-glutamate 5-semialdehyde. N-Acetyl-L-glutamate 5-semialdehyde + Orthophosphate + NADP+ <=> N-Acetyl-L-glutamate 5-phosphate + NADPH + H+ (R03443, EC 1.2.1.38). Catalysed by N-acetyl-gamma-glutamyl-phosphate reductase: argC (ACJ7K1_33535).
4) N-Acetyl-L-glutamate 5-semialdehyde <=> N-Acetylornithine. N-Acetylornithine + 2-Oxoglutarate <=> N-Acetyl-L-glutamate 5-semialdehyde + L-Glutamate (R02283, EC 2.6.1.11). Catalysed by acetylornithine/N-succinyldiaminopimelate aminotransferase: ACJ7K1_07030.
5) N-Acetylornithine <=> L-Ornithine. Reaction R00669 or R02282.

Adenine ribonucleotide biosynthesis, IMP => ADP,ATP (module M00049, complete in this genome)
1) IMP <=> N6-(1,2-Dicarboxyethyl)-AMP. Reaction R01135.
2) N6-(1,2-Dicarboxyethyl)-AMP <=> AMP. N6-(1,2-Dicarboxyethyl)-AMP <=> Fumarate + AMP (R01083, EC 4.3.2.2). Catalysed by adenylosuccinate lyase: purB.
3) AMP <=> ADP. ATP + AMP <=> 2 ADP (R00127, EC 2.7.4.3). Catalysed by adenylate kinase: ACJ7K1_07155.
4) ADP <=> ATP. ATP + NDP <=> ADP + Nucleoside triphosphate (R00331, EC 2.7.4.6). Catalysed by nucleoside-diphosphate kinase: ndk.

Histidine degradation, histidine => N-formiminoglutamate => glutamate (module M00045, complete in this genome)
1) L-Histidine <=> Urocanate. L-Histidine <=> Urocanate + Ammonia (R01168, EC 4.3.1.3). Catalysed by histidine ammonia-lyase: hutH (ACJ7K1_10185).
2) Urocanate <=> 4-Imidazolone-5-propanoate. 4-Imidazolone-5-propanoate <=> Urocanate + H2O (R02914, EC 4.2.1.49). Catalysed by urocanate hydratase: hutU (ACJ7K1_01320).
3) 4-Imidazolone-5-propanoate <=> N-Formimino-L-glutamate. 4-Imidazolone-5-propanoate + H2O <=> N-Formimino-L-glutamate (R02288, EC 3.5.2.7). Catalysed by imidazolonepropionase: hutI (ACJ7K1_01325).
4) N-Formimino-L-glutamate <=> N-Formyl-L-glutamate. Reaction R02286.
5) N-Formyl-L-glutamate <=> L-Glutamate. Reaction R00525.

Pantothenate biosynthesis, valine/L-aspartate => pantothenate (module M00119, complete in this genome)
1) L-Valine <=> 3-Methyl-2-oxobutanoic acid. Reaction R01214.
2) 3-Methyl-2-oxobutanoic acid <=> 2-Dehydropantoate. 5,10-Methylenetetrahydrofolate + 3-Methyl-2-oxobutanoic acid + H2O <=> Tetrahydrofolate + 2-Dehydropantoate (R01226, EC 2.1.2.11). Catalysed by 3-methyl-2-oxobutanoate hydroxymethyltransferase: panB (ACJ7K1_12730).
3) 2-Dehydropantoate <=> (R)-Pantoate. Reaction R02472.
4) New starting compound: L-Aspartate <=> beta-Alanine. L-Aspartate <=> beta-Alanine + CO2 (R00489, EC 4.1.1.11). Catalysed by aspartate 1-decarboxylase: panD (ACJ7K1_12740).
5) (R)-Pantoate + beta-Alanine <=> Pantothenate. ATP + (R)-Pantoate + beta-Alanine <=> AMP + Diphosphate + Pantothenate (R02473, EC 6.3.2.1). Catalysed by pantoate--beta-alanine ligase: panC (ACJ7K1_12735).

Coenzyme A biosynthesis, pantothenate => CoA (module M00120, complete in this genome)
1) Pantothenate <=> D-4'-Phosphopantothenate. ATP + Pantothenate <=> ADP + D-4'-Phosphopantothenate (R03018, EC 2.7.1.33). Catalysed by type I pantothenate kinase: coaA (ACJ7K1_04485).
2) D-4'-Phosphopantothenate <=> (R)-4'-Phosphopantothenoyl-L-cysteine. Reaction R04230 or R04231.
3) (R)-4'-Phosphopantothenoyl-L-cysteine <=> Pantetheine 4'-phosphate. Reaction R03269.
4) Pantetheine 4'-phosphate <=> Dephospho-CoA. ATP + Pantetheine 4'-phosphate <=> Diphosphate + Dephospho-CoA (R03035, EC 2.7.7.3). Catalysed by pantetheine-phosphate adenylyltransferase: coaD (ACJ7K1_19135).
5) Dephospho-CoA <=> CoA. ATP + Dephospho-CoA <=> ADP + CoA (R00130, EC 2.7.1.24). Catalysed by dephospho-CoA kinase: coaE (ACJ7K1_08700).

Assimilatory sulfate reduction, sulfate => H2S (module M00176, complete in this genome)
1) Sulfate <=> Adenylyl sulfate. ATP + Sulfate <=> Diphosphate + Adenylyl sulfate (R00529, EC 2.7.7.4). Catalysed by sulfate adenylyltransferase: sat (ACJ7K1_34440).
2) Adenylyl sulfate <=> 3'-Phosphoadenylyl sulfate. ATP + Adenylyl sulfate <=> ADP + 3'-Phosphoadenylyl sulfate (R00509, EC 2.7.1.25). Catalysed by adenylylsulfate kinase: cysC (ACJ7K1_17935).
3) 3'-Phosphoadenylyl sulfate <=> Sulfite. Reaction R02021.
4) Sulfite <=> Hydrogen sulfide. Hydrogen sulfide + 3 NADP+ + 3 H2O <=> Sulfite + 3 NADPH + 3 H+ (R00858, EC 1.8.1.2). Catalysed by sulfite reductase (NADPH) hemoprotein beta-component: cysI (ACJ7K1_00255).

Cysteine biosynthesis, serine => cysteine (module M00021, complete in this genome)
1) L-Serine <=> O-Acetyl-L-serine. L-Serine + Acetyl-CoA <=> O-Acetyl-L-serine + CoA (R00586, EC 2.3.1.30). Catalysed by serine O-acetyltransferase: cysE (ACJ7K1_34160).
2) O-Acetyl-L-serine + Hydrogen sulfide <=> L-Cysteine. O-Acetyl-L-serine + Hydrogen sulfide <=> L-Cysteine + Acetate (R00897, EC 2.5.1.47). Catalysed by cysteine synthase: cysK (ACJ7K1_06040), cysK (ACJ7K1_21275), cysK (ACJ7K1_34035).

Proline biosynthesis, glutamate => proline (module M00015, complete in this genome)
1) L-Glutamate <=> L-Glutamyl 5-phosphate. ATP + L-Glutamate <=> ADP + L-Glutamyl 5-phosphate (R00239, EC 2.7.2.11). Catalysed by glutamate 5-kinase: proB (ACJ7K1_20160).
2) L-Glutamyl 5-phosphate <=> L-Glutamate 5-semialdehyde. Reaction R03313.
3) L-Glutamate 5-semialdehyde <=> (S)-1-Pyrroline-5-carboxylate. L-Glutamate 5-semialdehyde <=> (S)-1-Pyrroline-5-carboxylate + H2O (R03314). Non-enzymatic.
4) (S)-1-Pyrroline-5-carboxylate <=> L-Proline. L-Proline + NADP+ <=> (S)-1-Pyrroline-5-carboxylate + NADPH + H+ (R01251, EC 1.5.1.2). Catalysed by pyrroline-5-carboxylate reductase: proC (ACJ7K1_20170).

Galactose degradation, Leloir pathway, galactose => alpha-D-glucose-1P (module M00632, complete in this genome)
1) D-Galactose <=> alpha-D-Galactose. Reaction R10619.
2) alpha-D-Galactose <=> alpha-D-Galactose 1-phosphate. ATP + alpha-D-Galactose <=> ADP + alpha-D-Galactose 1-phosphate (R01092, EC 2.7.1.6). Catalysed by galactokinase: ACJ7K1_30670.
3) alpha-D-Galactose 1-phosphate + UDP-glucose <=> UDP-alpha-D-galactose + D-Glucose 1-phosphate. Reaction R00955.
4) UDP-alpha-D-galactose <=> UDP-glucose. UDP-glucose <=> UDP-alpha-D-galactose (R00291, EC 5.1.3.2). Catalysed by UDP-glucose 4-epimerase: galE (ACJ7K1_30665).

Assimilatory nitrate reduction, nitrate => ammonia (module M00531, complete in this genome)
1) Nitrate <=> Nitrite. Reaction R00791 or R00794 or R00796 or R00798.
2) Nitrite <=> Ammonia. Ammonia + 3 NAD+ + 2 H2O <=> Nitrite + 3 NADH + 3 H+ (R00787, EC 1.7.1.4). Catalysed by nitrite reductase [NAD(P)H] small subunit: nirD (ACJ7K1_03685), nirD (ACJ7K1_05490); nitrite reductase [NAD(P)H] large subunit: nirB (ACJ7K1_03680), nirB (ACJ7K1_05495). Alternatively: Ammonia + 3 NADP+ + 2 H2O <=> Nitrite + 3 NADPH + 3 H+ (R00789, EC 1.7.1.4). Catalysed by nitrite reductase [NAD(P)H] small subunit: nirD; nitrite reductase [NAD(P)H] large subunit: nirB.

Phosphatidylethanolamine (PE) biosynthesis, PA => PS => PE (module M00093, complete in this genome)
1) Phosphatidate <=> CDP-diacylglycerol. Reaction R01799.
2) CDP-diacylglycerol <=> Phosphatidylserine. CDP-diacylglycerol + L-Serine <=> CMP + Phosphatidylserine (R01800, EC 2.7.8.8). Catalysed by CDP-diacylglycerol---serine O-phosphatidyltransferase: pssA (ACJ7K1_13100), pssA (ACJ7K1_34135).
3) Phosphatidylserine <=> Phosphatidylethanolamine. Phosphatidylserine <=> Phosphatidylethanolamine + CO2 (R02055, EC 4.1.1.65). Catalysed by phosphatidylserine decarboxylase: asd (ACJ7K1_21175), asd (ACJ7K1_23530).

dTDP-L-Rha biosynthesis, Glc-1P => dTDP-L-Rha (module M00793, complete in this genome)
1) D-Glucose 1-phosphate <=> dTDP-glucose. Reaction R02328.
2) dTDP-glucose <=> dTDP-4-oxo-6-deoxy-D-glucose. dTDP-glucose <=> dTDP-4-oxo-6-deoxy-D-glucose + H2O (R06513, EC 4.2.1.46). Catalysed by dTDP-glucose 4,6-dehydratase: rfbB (ACJ7K1_23340), rfbB (ACJ7K1_27570).
3) dTDP-4-oxo-6-deoxy-D-glucose <=> dTDP-4-dehydro-beta-L-rhamnose (R06514, EC 5.1.3.13). Catalysed by dTDP-4-dehydrorhamnose 3,5-epimerase: ACJ7K1_23330.
4) dTDP-4-dehydro-beta-L-rhamnose <=> dTDP-L-rhamnose. Reaction R02777.

Tetrahydrofolate biosynthesis, GTP => THF (module M00126, partly present)
1) GTP <=> Formamidopyrimidine nucleoside triphosphate. Reaction R00428 (folE), as in step 1 of module M00988.
2) Formamidopyrimidine nucleoside triphosphate <=> 2,5-Diaminopyrimidine nucleoside triphosphate. Reaction R05046 (folE), as in step 2 of module M00988.
3) 2,5-Diaminopyrimidine nucleoside triphosphate <=> 2,5-Diamino-6-(5'-triphosphoryl-3',4'-trihydroxy-2'-oxopentyl)-amino-4-oxopyrimidine. Reaction R05048 (folE), as in step 3 of module M00988.
4) 2,5-Diamino-6-(5'-triphosphoryl-3',4'-trihydroxy-2'-oxopentyl)-amino-4-oxopyrimidine <=> 7,8-Dihydroneopterin 3'-triphosphate. Reaction R04639 (folE), as in step 4 of module M00988.
5) 7,8-Dihydroneopterin 3'-triphosphate <=> Dihydroneopterin phosphate. Reaction R04638.
6) Dihydroneopterin phosphate <=> 7,8-Dihydroneopterin. Reaction R04621.
Alternative to steps 5-6: 7,8-Dihydroneopterin 3'-triphosphate <=> 7,8-Dihydroneopterin. 7,8-Dihydroneopterin 3'-triphosphate + 3 H2O <=> 7,8-Dihydroneopterin + 3 Orthophosphate (R04620, EC 3.1.3.1). Catalysed by alkaline phosphatase: ACJ7K1_00640.
7) 7,8-Dihydroneopterin <=> 6-(Hydroxymethyl)-7,8-dihydropterin. 7,8-Dihydroneopterin <=> Glycolaldehyde + 6-(Hydroxymethyl)-7,8-dihydropterin (R03504, EC 4.1.2.25). Catalysed by 7,8-dihydroneopterin aldolase/epimerase/oxygenase: folB (ACJ7K1_34060).
8) 6-(Hydroxymethyl)-7,8-dihydropterin <=> 6-Hydroxymethyl-7,8-dihydropterin diphosphate. ATP + 6-(Hydroxymethyl)-7,8-dihydropterin <=> AMP + 6-Hydroxymethyl-7,8-dihydropterin diphosphate (R03503, EC 2.7.6.3). Catalysed by 2-amino-4-hydroxy-6-hydroxymethyldihydropteridine diphosphokinase: folK (ACJ7K1_34065).
9) From the product of step 7: 6-(Hydroxymethyl)-7,8-dihydropterin <=> Dihydropteroate. 6-(Hydroxymethyl)-7,8-dihydropterin + 4-Aminobenzoate <=> Dihydropteroate + H2O (R03066, EC 2.5.1.15). Catalysed by dihydropteroate synthase: folP (ACJ7K1_34055).
10) From the product of step 8: 6-Hydroxymethyl-7,8-dihydropterin diphosphate <=> Dihydropteroate. 6-Hydroxymethyl-7,8-dihydropterin diphosphate + 4-Aminobenzoate <=> Diphosphate + Dihydropteroate (R03067, EC 2.5.1.15). Catalysed by dihydropteroate synthase: folP.
11) Dihydropteroate <=> Dihydrofolate. ATP + Dihydropteroate + L-Glutamate <=> ADP + Orthophosphate + Dihydrofolate (R02237, EC 6.3.2.12, 6.3.2.17). Catalysed by dihydrofolate synthase / folylpolyglutamate synthase: ACJ7K1_22710.
12) Dihydrofolate <=> Tetrahydrofolate. Reaction R00936 or R00939.

Pentose phosphate pathway (Pentose phosphate cycle) (module M00004, partly present)
1) beta-D-Glucose 6-phosphate <=> D-Glucono-1,5-lactone 6-phosphate. beta-D-Glucose 6-phosphate + NADP+ <=> D-Glucono-1,5-lactone 6-phosphate + NADPH + H+ (R02736, EC 1.1.1.363, 1.1.1.49). Catalysed by glucose-6-phosphate 1-dehydrogenase: zwf (ACJ7K1_26065). Alternatively: beta-D-Glucose 6-phosphate + NAD+ <=> D-Glucono-1,5-lactone 6-phosphate + NADH + H+ (R10907, EC 1.1.1.363). Catalysed by glucose-6-phosphate 1-dehydrogenase: zwf.
2) D-Glucono-1,5-lactone 6-phosphate <=> 6-Phospho-D-gluconate. Reaction R02035.
3) 6-Phospho-D-gluconate <=> D-Ribulose 5-phosphate. 6-Phospho-D-gluconate + NADP+ <=> D-Ribulose 5-phosphate + CO2 + NADPH + H+ (R01528, EC 1.1.1.44). Catalysed by 6-phosphogluconate dehydrogenase: gndA (ACJ7K1_19640), gnd (ACJ7K1_20750). Alternatively: 6-Phospho-D-gluconate + NAD+ <=> D-Ribulose 5-phosphate + CO2 + NADH + H+ (R10221, EC 1.1.1.343). Catalysed by 6-phosphogluconate dehydrogenase: gndA, gnd.
4) D-Ribulose 5-phosphate <=> D-Xylulose 5-phosphate. Reaction R01529 (rpe), as in step 4 of module M00007.
5) From the product of step 3: D-Ribulose 5-phosphate <=> D-Ribose 5-phosphate. Reaction R01056 (rpiA, rpiB), as in step 5 of module M00007.
6) D-Ribose 5-phosphate + D-Xylulose 5-phosphate <=> Sedoheptulose 7-phosphate + D-Glyceraldehyde 3-phosphate. Reaction R01641 (tkt), as in step 3 of module M00007.
7) Sedoheptulose 7-phosphate + D-Glyceraldehyde 3-phosphate <=> D-Erythrose 4-phosphate + D-Fructose 6-phosphate. Reaction R08575 (fsa), as in step 2 of module M00007.
8) D-Erythrose 4-phosphate + D-Xylulose 5-phosphate <=> D-Fructose 6-phosphate + D-Glyceraldehyde 3-phosphate. Reaction R01067 (tkt), as in step 1 of module M00007.
9) D-Fructose 6-phosphate <=> alpha-D-Glucose 6-phosphate. Reaction R13199.
10) alpha-D-Glucose 6-phosphate <=> beta-D-Glucose 6-phosphate. Reaction R02739.

Reductive citrate cycle (Arnon-Buchanan cycle) (module M00173, partly present)
1) Acetyl-CoA <=> Pyruvate. Reaction R01196 or R10866.
2) Pyruvate <=> Phosphoenolpyruvate. ATP + Pyruvate + Orthophosphate <=> AMP + Phosphoenolpyruvate + Diphosphate (R00206, EC 2.7.9.1). Catalysed by pyruvate, orthophosphate dikinase: ppdK (ACJ7K1_10930).
3) Phosphoenolpyruvate <=> Oxaloacetate. Orthophosphate + Oxaloacetate <=> H2O + Phosphoenolpyruvate + CO2 (R00345, EC 4.1.1.31). Catalysed by phosphoenolpyruvate carboxylase: ppc (ACJ7K1_34580).
4) Oxaloacetate <=> (S)-Malate. Reaction R00342 (mdh), as in step 6 of module M00012.
5) (S)-Malate <=> Fumarate. Reaction R01082 (fumC), as in step 7 of module M00982.
6) Fumarate <=> Succinate. Reaction R02164 (sdhA, sdhB), as in step 6 of module M00982.
7) Succinate <=> Succinyl-CoA. Reaction R00405 (sucD, sucC), as in step 4 of module M00011.
8) Succinyl-CoA <=> 2-Oxoglutarate. Reaction R01197.
9) 2-Oxoglutarate <=> Isocitrate. Reaction R00267 (icd), as in step 3 of module M00010.
10) Isocitrate <=> cis-Aconitate. Reaction R01900 (acnA), as in step 2 of module M00010.
11) cis-Aconitate <=> Citrate. Reaction R01325 (acnA), as in step 2 of module M00010.
12) Citrate <=> (3S)-Citryl-CoA. Reaction R01322.
13) (3S)-Citryl-CoA <=> Oxaloacetate + Acetyl-CoA. Reaction R00354.

Cobalamin biosynthesis, cobyrinate a,c-diamide => cobalamin (module M00122, partly present)
1) Cob(II)yrinate a,c diamide <=> Adenosyl cobyrinate a,c diamide. Reaction R12184.
2) Adenosyl cobyrinate a,c diamide <=> Adenosyl cobyrinate hexaamide. Reaction R05225.
3) Adenosyl cobyrinate hexaamide <=> Adenosyl cobinamide. ATP + Adenosyl cobyrinate hexaamide + (R)-1-Aminopropan-2-ol <=> ADP + Orthophosphate + Adenosyl cobinamide (R07302, EC 6.3.1.10). Catalysed by adenosylcobinamide-phosphate synthase: cbiB (ACJ7K1_06095).
4) Adenosyl cobinamide <=> Adenosyl cobinamide phosphate. Adenosyl cobinamide + ATP <=> Adenosyl cobinamide phosphate + ADP (R05221, EC 2.7.1.156). Catalysed by adenosylcobinamide kinase / adenosylcobinamide-phosphate guanylyltransferase: cobU (ACJ7K1_06090). Alternatively: Adenosyl cobinamide + GTP <=> Adenosyl cobinamide phosphate + GDP (R06558, EC 2.7.1.156). Catalysed by adenosylcobinamide kinase / adenosylcobinamide-phosphate guanylyltransferase: cobU.
Alternative to steps 3-4: Adenosyl cobyrinate hexaamide <=> Adenosyl cobinamide phosphate. Adenosyl cobyrinate hexaamide + D-1-Aminopropan-2-ol O-phosphate + ATP <=> Adenosyl cobinamide phosphate + ADP + Orthophosphate (R06529, EC 6.3.1.10). Catalysed by adenosylcobinamide-phosphate synthase: cbiB.
5) Adenosyl cobinamide phosphate <=> Adenosine-GDP-cobinamide. Adenosyl cobinamide phosphate + GTP <=> Adenosine-GDP-cobinamide + Diphosphate (R05222, EC 2.7.7.62). Catalysed by adenosylcobinamide kinase / adenosylcobinamide-phosphate guanylyltransferase: cobU.
6) New starting compound: Dimethylbenzimidazole <=> N1-(5-Phospho-alpha-D-ribosyl)-5,6-dimethylbenzimidazole. Nicotinate D-ribonucleotide + Dimethylbenzimidazole <=> Nicotinate + N1-(5-Phospho-alpha-D-ribosyl)-5,6-dimethylbenzimidazole + H+ (R04148, EC 2.4.2.21). Catalysed by nicotinate-nucleotide--dimethylbenzimidazole phosphoribosyltransferase: cobT (ACJ7K1_06085).
7) N1-(5-Phospho-alpha-D-ribosyl)-5,6-dimethylbenzimidazole <=> alpha-Ribazole. Reaction R04594.
8) Adenosine-GDP-cobinamide + alpha-Ribazole <=> Cobamide coenzyme. Cobamide coenzyme + GMP <=> Adenosine-GDP-cobinamide + alpha-Ribazole (R05223, EC 2.7.8.26). Catalysed by adenosylcobinamide-GDP ribazoletransferase: cobS (ACJ7K1_06100).

Heme biosynthesis, bacteria, glutamyl-tRNA => coproporphyrin III => heme (module M00926, partly present)
1) L-Glutamyl-tRNA(Glu) <=> (S)-4-Amino-5-oxopentanoate. Reaction R04109 (hemA), as in step 2 of module M00121.
2) (S)-4-Amino-5-oxopentanoate <=> 5-Aminolevulinate. Reaction R02272.
3) 5-Aminolevulinate <=> Porphobilinogen. Reaction R00036 (hemB), as in step 4 of module M00121.
4) Porphobilinogen <=> Hydroxymethylbilane. Reaction R00084 (hemC), as in step 5 of module M00121.
5) Hydroxymethylbilane <=> Uroporphyrinogen III. Reaction R03165 (cobA), as in step 6 of module M00121.
6) Uroporphyrinogen III <=> Coproporphyrinogen III. Reaction R03197 (hemE), as in step 7 of module M00121.
7) Coproporphyrinogen III <=> Coproporphyrin III. Coproporphyrinogen III + 3 Oxygen <=> Coproporphyrin III + 3 Hydrogen peroxide (R04178, EC 1.3.3.15). Catalysed by protoporphyrinogen/coproporphyrinogen III oxidase: hemY.
8) Coproporphyrin III <=> Fe-coproporphyrin III. Reaction R11329.
9) Fe-coproporphyrin III <=> Heme. Fe-coproporphyrin III + 2 Hydrogen peroxide <=> Heme + 2 CO2 + 4 H2O (R11522, EC 1.3.98.5). Catalysed by hydrogen peroxide-dependent heme synthase: hemQ (ACJ7K1_24645).

Methionine biosynthesis, aspartate => homoserine => methionine (module M00017, partly present)
1) L-Aspartate <=> 4-Phospho-L-aspartate. Reaction R00480 (ACJ7K1_11840), as in step 1 of module M00525.
2) 4-Phospho-L-aspartate <=> L-Aspartate 4-semialdehyde. Reaction R02291 (ACJ7K1_18580), as in step 2 of module M00525.
3) L-Aspartate 4-semialdehyde <=> L-Homoserine. Reaction R01773 or R01775.
4) L-Homoserine <=> O-Succinyl-L-homoserine. Succinyl-CoA + L-Homoserine <=> CoA + O-Succinyl-L-homoserine (R01777, EC 2.3.1.46). Catalysed by homoserine O-succinyltransferase/O-acetyltransferase: metA (ACJ7K1_06360).
5) O-Succinyl-L-homoserine <=> L-Cystathionine. Reaction R03260.
6) From the product of step 3: L-Homoserine <=> O-Phospho-L-homoserine. ATP + L-Homoserine <=> ADP + O-Phospho-L-homoserine (R01771, EC 2.7.1.39). Catalysed by homoserine kinase: thrB (ACJ7K1_22580).
7) O-Phospho-L-homoserine <=> L-Cystathionine. Reaction R13363.
8) L-Cystathionine <=> L-Homocysteine. Reaction R01286.
9) L-Homocysteine <=> L-Methionine. 5-Methyltetrahydrofolate + L-Homocysteine <=> Tetrahydrofolate + L-Methionine (R00946, EC 2.1.1.13). Catalysed by 5-methyltetrahydrofolate--homocysteine methyltransferase: metH (ACJ7K1_14050). Alternatively: 5-Methyltetrahydropteroyltri-L-glutamate + L-Homocysteine <=> Tetrahydropteroyltri-L-glutamate + L-Methionine (R04405, EC 2.1.1.14). Catalysed by 5-methyltetrahydropteroyltriglutamate--homocysteine methyltransferase: metE (ACJ7K1_21715).

Thiamine biosynthesis, prokaryotes, AIR (+ DXP/glycine) => TMP/TPP (module M00895, partly present)
1) Sulfur-carrier protein <=> Adenylyl-[sulfur-carrier protein]. Reaction R07459.
2) Adenylyl-[sulfur-carrier protein] <=> Thiocarboxy-[sulfur-carrier protein]. [Enzyme]-S-sulfanylcysteine + Adenylyl-[sulfur-carrier protein] + Reduced acceptor <=> AMP + Thiocarboxy-[sulfur-carrier protein] + [Enzyme]-cysteine + Acceptor (R07461, EC 2.8.1.4). Catalysed by tRNA uracil 4-sulfurtransferase: thiI (ACJ7K1_20545).
3) New starting compound: Glycine <=> Iminoglycine. Glycine + Oxygen <=> Iminoglycine + Hydrogen peroxide (R07463, EC 1.4.3.19). Catalysed by glycine oxidase: thiO (ACJ7K1_09205).
4) 1-Deoxy-D-xylulose 5-phosphate + Iminoglycine + Thiocarboxy-[sulfur-carrier protein] <=> 2-[(2R,5Z)-2-Carboxy-4-methylthiazol-5(2H)-ylidene]ethyl phosphate. Reaction R10247.
5) 2-[(2R,5Z)-2-Carboxy-4-methylthiazol-5(2H)-ylidene]ethyl phosphate <=> 2-(2-Carboxy-4-methylthiazol-5-yl)ethyl phosphate. Reaction R09977.
6) New starting compound: Aminoimidazole ribotide <=> 4-Amino-2-methyl-5-(phosphooxymethyl)pyrimidine. Aminoimidazole ribotide + S-Adenosyl-L-methionine <=> 4-Amino-2-methyl-5-(phosphooxymethyl)pyrimidine + 5'-Deoxyadenosine + L-Methionine + Formate + CO (R03472, EC 4.1.99.17). Catalysed by phosphomethylpyrimidine synthase: thiC (ACJ7K1_17895).
7) 4-Amino-2-methyl-5-(phosphooxymethyl)pyrimidine <=> 4-Amino-5-hydroxymethyl-2-methylpyrimidine diphosphate. Reaction R04509 (thiD), as in step 3 of module M00899.
8) 4-Amino-5-hydroxymethyl-2-methylpyrimidine diphosphate + 2-(2-Carboxy-4-methylthiazol-5-yl)ethyl phosphate <=> Thiamin monophosphate. 4-Amino-5-hydroxymethyl-2-methylpyrimidine diphosphate + 2-(2-Carboxy-4-methylthiazol-5-yl)ethyl phosphate <=> Thiamin monophosphate + Diphosphate + CO2 (R10712, EC 2.5.1.3). Catalysed by thiamine-phosphate pyrophosphorylase: thiE.
9) Thiamin monophosphate <=> Thiamin diphosphate. ATP + Thiamin monophosphate <=> ADP + Thiamin diphosphate (R00617, EC 2.7.4.16). Catalysed by thiamine-monophosphate kinase: thiL (ACJ7K1_01755).

NAD biosynthesis, tryptophan => quinolinate => NAD (module M00912, partly present)
1) L-Tryptophan <=> L-Formylkynurenine. L-Tryptophan + Oxygen <=> L-Formylkynurenine (R00678, EC 1.13.11.11). Catalysed by tryptophan 2,3-dioxygenase: kynA (ACJ7K1_10270).
2) L-Formylkynurenine <=> L-Kynurenine. L-Formylkynurenine + H2O <=> Formate + L-Kynurenine (R01959, EC 3.5.1.9). Catalysed by arylformamidase: kynB (ACJ7K1_10275).
3) L-Kynurenine <=> 3-Hydroxy-L-kynurenine. Reaction R01960.
4) 3-Hydroxy-L-kynurenine <=> 3-Hydroxyanthranilate. 3-Hydroxy-L-kynurenine + H2O <=> 3-Hydroxyanthranilate + L-Alanine (R02668, EC 3.7.1.3). Catalysed by kynureninase: kynU (ACJ7K1_10260).
5) 3-Hydroxyanthranilate <=> 2-Amino-3-carboxymuconate semialdehyde. Reaction R02665.
6) 2-Amino-3-carboxymuconate semialdehyde <=> Quinolinate. Quinolinate + H2O <=> 2-Amino-3-carboxymuconate semialdehyde (R04293). Non-enzymatic.
7) Quinolinate <=> Nicotinate D-ribonucleotide. Nicotinate D-ribonucleotide + Diphosphate + CO2 <=> Quinolinate + 5-Phospho-alpha-D-ribose 1-diphosphate (R03348, EC 2.4.2.19). Catalysed by nicotinate-nucleotide pyrophosphorylase (carboxylating): nadC (ACJ7K1_34015).
8) Nicotinate D-ribonucleotide <=> Deamino-NAD+. Reaction R03005.
9) Deamino-NAD+ <=> NAD+. ATP + Deamino-NAD+ + Ammonia <=> AMP + Diphosphate + NAD+ (R00189, EC 6.3.1.5). Catalysed by NAD+ synthase: nadE (ACJ7K1_29050).

Guanine ribonucleotide biosynthesis, IMP => GDP,GTP (module M00050, partly present)
1) IMP <=> Xanthosine 5'-phosphate. IMP + NAD+ + H2O <=> Xanthosine 5'-phosphate + NADH + H+ (R01130, EC 1.1.1.205). Catalysed by IMP dehydrogenase: guaB (ACJ7K1_32965).
2) Xanthosine 5'-phosphate <=> GMP. ATP + Xanthosine 5'-phosphate + Ammonia <=> AMP + Diphosphate + GMP (R01230, EC 6.3.5.2). Catalysed by GMP synthase (glutamine-hydrolysing): guaA (ACJ7K1_28665). Alternatively: ATP + Xanthosine 5'-phosphate + L-Glutamine + H2O <=> AMP + Diphosphate + GMP + L-Glutamate (R01231, EC 6.3.5.2). Catalysed by GMP synthase (glutamine-hydrolysing): guaA.
3) GMP <=> GDP. Reaction R00332.
4) GDP <=> GTP. ATP + GDP <=> ADP + GTP (R00330, EC 2.7.4.6). Catalysed by nucleoside-diphosphate kinase: ndk.

Deoxyribonucleotide biosynthesis, ADP/GDP/CDP/UDP => dATP/dGTP/dCTP/dUTP (module M00053, partly present)
1) ADP <=> dADP. Reaction R02017.
2) dADP <=> dATP. ATP + dADP <=> ADP + dATP (R01137, EC 2.7.4.6). Catalysed by nucleoside-diphosphate kinase: ndk.
3) New starting compound: GDP <=> dGDP. Reaction R02019.
4) dGDP <=> dGTP. ATP + dGDP <=> ADP + dGTP (R01857, EC 2.7.4.6). Catalysed by nucleoside-diphosphate kinase: ndk.
5) New starting compound: CDP <=> dCDP. Reaction R02024.
6) dCDP <=> dCTP. ATP + dCDP <=> ADP + dCTP (R02326, EC 2.7.4.6). Catalysed by nucleoside-diphosphate kinase: ndk.
7) New starting compound: UDP <=> dUDP. Reaction R02018.
8) dUDP <=> dUTP. Reaction R02331 (ndk), as in step 2 of module M00938.

NAD biosynthesis, aspartate => quinolinate => NAD (module M00115, partly present)
1) L-Aspartate <=> Iminoaspartate. L-Aspartate + Oxygen <=> Iminoaspartate + Hydrogen peroxide (R00481, EC 1.4.3.16). Catalysed by L-aspartate oxidase: nadB (ACJ7K1_34010).
2) Iminoaspartate <=> Quinolinate. Quinolinate + 2 H2O + Orthophosphate <=> Iminoaspartate + Glycerone phosphate (R04292, EC 2.5.1.72). Catalysed by quinolinate synthase: nadA (ACJ7K1_34005).
3) Quinolinate <=> Nicotinate D-ribonucleotide. Reaction R03348 (nadC), as in step 7 of module M00912.
4) Nicotinate D-ribonucleotide <=> Deamino-NAD+. Reaction R03005.
5) Deamino-NAD+ <=> NAD+. Reaction R00189 (nadE), as in step 9 of module M00912.

Glycine cleavage system (module M00621, partly present)
1) Glycine + Lipoylprotein <=> [Protein]-S8-aminomethyldihydrolipoyllysine + CO2 (R03425, EC 1.4.4.2). Catalysed by glycine cleavage system P protein (glycine dehydrogenase) subunit 1: gcvPA (ACJ7K1_24470).
2) [Protein]-S8-aminomethyldihydrolipoyllysine + Tetrahydrofolate <=> Dihydrolipoylprotein + 5,10-Methylenetetrahydrofolate + Ammonia (R04125, EC 2.1.2.10). Catalysed by glycine cleavage system T protein (aminomethyltransferase): gcvT (ACJ7K1_24465).
3) Dihydrolipoylprotein <=> Lipoylprotein. Dihydrolipoylprotein + NAD+ <=> Lipoylprotein + NADH + H+ (R03815, EC 1.8.1.4). Catalysed by dihydrolipoyl dehydrogenase: lpdA.
4) From the substrate of step 2: Glycine + Tetrahydrofolate <=> Ammonia + 5,10-Methylenetetrahydrofolate. Glycine + Tetrahydrofolate + NAD+ <=> 5,10-Methylenetetrahydrofolate + Ammonia + CO2 + NADH + H+ (R01221, EC 1.4.1.27). Catalysed by glycine cleavage system P protein (glycine dehydrogenase) subunit 1: gcvPA; dihydrolipoyl dehydrogenase: lpdA; glycine cleavage system T protein (aminomethyltransferase): gcvT; glycine cleavage system H protein: gcvH (ACJ7K1_24460), gcvH (ACJ7K1_27510).

Molybdenum cofactor biosynthesis, GTP => molybdenum cofactor (module M00880, partly present)
1) GTP <=> (8S)-3',8-Cyclo-7,8-dihydroguanosine 5'-triphosphate. GTP + S-Adenosyl-L-methionine + Reduced acceptor <=> (8S)-3',8-Cyclo-7,8-dihydroguanosine 5'-triphosphate + 5'-Deoxyadenosine + L-Methionine + Acceptor (R09394, EC 4.1.99.22). Catalysed by GTP 3',8-cyclase: moaA (ACJ7K1_26145).
2) (8S)-3',8-Cyclo-7,8-dihydroguanosine 5'-triphosphate <=> Precursor Z. (8S)-3',8-Cyclo-7,8-dihydroguanosine 5'-triphosphate + H2O <=> Precursor Z + Diphosphate (R11372, EC 4.6.1.17). Catalysed by cyclic pyranopterin monophosphate synthase: moaC (ACJ7K1_28620).
3) Precursor Z <=> Molybdopterin. Precursor Z + 2 Thiocarboxy-[sulfur-carrier protein] <=> Molybdopterin + 2 Sulfur-carrier protein (R09395, EC 2.8.1.12). Catalysed by molybdopterin synthase catalytic subunit: moaD (ACJ7K1_08290).
4) Molybdopterin <=> Adenylated molybdopterin. ATP + Molybdopterin <=> Diphosphate + Adenylated molybdopterin (R09726, EC 2.7.7.75). Catalysed by molybdopterin adenylyltransferase: mog (ACJ7K1_28615).
5) Adenylated molybdopterin <=> Molybdoenzyme molybdenum cofactor. Reaction R09735.

Ornithine-ammonia cycle (module M00978, partly present)
1) Ammonia <=> L-Glutamine. ATP + L-Glutamate + Ammonia <=> ADP + Orthophosphate + L-Glutamine (R00253, EC 6.3.1.2). Catalysed by glutamine synthetase: glnA (ACJ7K1_06480), glnA (ACJ7K1_14015).
2) L-Glutamine <=> Carbamoyl phosphate. 2 ATP + L-Glutamine + HCO3- + H2O <=> 2 ADP + Orthophosphate + L-Glutamate + Carbamoyl phosphate (R00575, EC 6.3.5.5). Catalysed by carbamoyl-phosphate synthase large subunit: carB (ACJ7K1_20220); carbamoyl-phosphate synthase small subunit: carA (ACJ7K1_20225).
3) Carbamoyl phosphate <=> L-Citrulline. Carbamoyl phosphate + L-Ornithine <=> Orthophosphate + L-Citrulline (R01398, EC 2.1.3.3). Catalysed by ornithine carbamoyltransferase: argF (ACJ7K1_33555).
4) L-Citrulline <=> N-(L-Arginino)succinate. Reaction R01954.
5) N-(L-Arginino)succinate <=> L-Arginine. N-(L-Arginino)succinate <=> Fumarate + L-Arginine (R01086, EC 4.3.2.1). Catalysed by argininosuccinate lyase: argH (ACJ7K1_04720), argH (ACJ7K1_33565).
6) L-Arginine <=> CO2 + Ammonia. Reaction R13308.

Phenylalanine biosynthesis, chorismate => phenylpyruvate => phenylalanine (module M00024, partly present)
1) Chorismate <=> Prephenate (R01715, EC 5.4.99.5). Catalysed by chorismate mutase: aroH (ACJ7K1_12580).
2) Prephenate <=> Phenylpyruvate. Prephenate <=> Phenylpyruvate + H2O + CO2 (R01373, EC 4.2.1.51). Catalysed by prephenate dehydratase: pheA (ACJ7K1_22575).
3) Phenylpyruvate <=> L-Phenylalanine. L-Phenylalanine + 2-Oxoglutarate <=> Phenylpyruvate + L-Glutamate (R00694, EC 2.6.1.9). Catalysed by histidinol-phosphate aminotransferase: hisC.

Polyamine biosynthesis, arginine => agmatine => putrescine => spermidine (module M00133, partly present)
1) L-Arginine <=> Agmatine. Reaction R00566.
2) Agmatine <=> Putrescine. Agmatine + H2O <=> Putrescine + Urea (R01157, EC 3.5.3.11). Catalysed by agmatinase: speB (ACJ7K1_30520).
3) New starting compound: S-Adenosyl-L-methionine <=> S-Adenosylmethioninamine. S-Adenosyl-L-methionine + H+ <=> S-Adenosylmethioninamine + CO2 (R00178, EC 4.1.1.50). Catalysed by S-adenosylmethionine decarboxylase: speD (ACJ7K1_22795).
4) S-Adenosylmethioninamine + Putrescine <=> Spermidine. S-Adenosylmethioninamine + Putrescine <=> 5'-Methylthioadenosine + Spermidine (R01920, EC 2.5.1.16). Catalysed by spermidine synthase: speE (ACJ7K1_30525).

C1-unit interconversion, prokaryotes (module M00140, partly present)
1) Tetrahydrofolate <=> 5,10-Methylenetetrahydrofolate. 5,10-Methylenetetrahydrofolate + Glycine + H2O <=> Tetrahydrofolate + L-Serine (R00945, EC 2.1.2.1). Catalysed by glycine hydroxymethyltransferase: glyA (ACJ7K1_07025), glyA (ACJ7K1_33140).
2) 5,10-Methylenetetrahydrofolate <=> 5,10-Methenyltetrahydrofolate. 5,10-Methylenetetrahydrofolate + NADP+ <=> 5,10-Methenyltetrahydrofolate + NADPH (R01220, EC 1.5.1.5). Catalysed by methylenetetrahydrofolate dehydrogenase (NADP+) / methenyltetrahydrofolate cyclohydrolase: folD (ACJ7K1_11935).
3) 5,10-Methenyltetrahydrofolate <=> 10-Formyltetrahydrofolate. 5,10-Methenyltetrahydrofolate + H2O <=> 10-Formyltetrahydrofolate + H+ (R01655, EC 3.5.4.9). Catalysed by methylenetetrahydrofolate dehydrogenase (NADP+) / methenyltetrahydrofolate cyclohydrolase: folD.
4) 10-Formyltetrahydrofolate <=> Tetrahydrofolate. Reaction R00943.

Isoleucine biosynthesis, pyruvate => 2-oxobutanoate (module M00535, partly present)
1) Pyruvate <=> (R)-2-Methylmalate. Reaction R07399.
2) (R)-2-Methylmalate <=> 2-Methylmaleate. (R)-2-Methylmalate <=> 2-Methylmaleate + H2O (R03896, EC 4.2.1.35). Catalysed by 3-isopropylmalate/(R)-2-methylmalate dehydratase large subunit: leuC; 3-isopropylmalate/(R)-2-methylmalate dehydratase small subunit: leuD.
3) 2-Methylmaleate <=> D-erythro-3-Methylmalate. 2-Methylmaleate + H2O <=> D-erythro-3-Methylmalate (R03898, EC 4.2.1.35). Catalysed by 3-isopropylmalate/(R)-2-methylmalate dehydratase large subunit: leuC; 3-isopropylmalate/(R)-2-methylmalate dehydratase small subunit: leuD.
4) D-erythro-3-Methylmalate <=> 2-Oxobutanoate. 2-Oxobutanoate + CO2 + NADH + H+ <=> D-erythro-3-Methylmalate + NAD+ (R00994, EC 1.1.1.85). Catalysed by 3-isopropylmalate dehydrogenase: leuB.
